Peptidoglycan biosynthesis in an organism or community that the file does not name
Subsystem of kbase_model (pg42876/Project_DraftModels), a genome-scale metabolic model of an organism or community that the file does not name. It holds 3 reactions.
The model file names no subsystems; reactions are grouped by the subsystem or pathway that their identifiers have in BiGG, VMH, KEGG or MetaCyc, so a group may be only a fragment of its pathway.

1. Undecaprenyl-diphosphate phosphohydrolase (rxn03901_c0), EC 3.6.1.27
   H2O + Bactoprenyl diphosphate -> Phosphate + Undecaprenylphosphate + 2 H+  (cytosol)

2. UDP-N-acetylmuramoyl-L-alanyl-gamma-D-glutamyl-meso-2,6-diaminopimeloyl-D-alanyl-D-alanine:undecaprenyl-phosphate phospho-N-acetylmuramoyl-pentapeptide-transferase (rxn03904_c0), EC 2.7.8.13
   Undecaprenylphosphate + UDP-N-acetylmuramoyl-L-alanyl-D-glutamyl-6-carboxy-L-lysyl-D-alanyl- D-alanine -> UMP + Undecaprenyl-diphospho-N-acetylmuramoyl-L-alanyl-D-glutamyl-meso-2-6-diaminopimeloyl-D-alanyl-D-alanine  (cytosol)

3. UDP-N-acetyl-D-glucosamine:undecaprenyl-diphospho-N-acetylmuramoyl-L-alanyl-gamma-D-glutamyl-meso-2,6-diaminopimeloyl-D-alanyl-D-alanine 4-beta-N-acetylglucosaminlytransferase (rxn03408_c0), EC 2.4.1.227
   UDP-N-acetylglucosamine + Undecaprenyl-diphospho-N-acetylmuramoyl-L-alanyl-D-glutamyl-meso-2-6-diaminopimeloyl-D-alanyl-D-alanine -> UDP + Undecaprenyl-diphospho-N-acetylmuramoyl--N-acetylglucosamine-L-ala-D-glu-meso-2-6-diaminopimeloyl-D-ala-D-ala  (cytosol)